Pathway: Metabolic pathways - Paenibacillus lentus (part 6 of 7)
KEGG pathway plen01100
Organism: Paenibacillus lentus (Prokaryotes > Bacteria > Bacilli > Paenibacillus)
The steps and any description are KEGG's general ones. This genome's genes are matched to them by orthology.

Further reactions:
- L-Serine <=> Dehydroalanine. L-Serine <=> Dehydroalanine + H2O (R00590, EC 4.3.1.17). Catalysed by L-serine dehydratase: sdaAA, sdaAB.
- L-Serine <=> 5,10-Methylenetetrahydromethanopterin. L-Serine + 5,6,7,8-Tetrahydromethanopterin <=> 5,10-Methylenetetrahydromethanopterin + Glycine + H2O (R09099, EC 2.1.2.1). Catalysed by glycine hydroxymethyltransferase: EIM92_01870, EIM92_06315.
- Chitin <=> N-Acetyl-D-glucosamine. Chitin + H2O <=> N-Acetyl-D-glucosamine + Chitin (R01206, EC 3.2.1.14). Catalysed by chitinase: EIM92_01035, EIM92_20485.
- Chitin <=> Chitobiose. Chitin + H2O <=> Chitobiose + Chitin (R02334, EC 3.2.1.14). Catalysed by chitinase: EIM92_01035, EIM92_20485.
- Chitobiose <=> N-Acetyl-D-glucosamine. Chitobiose + H2O <=> 2 N-Acetyl-D-glucosamine (R00022, EC 3.2.1.52). Catalysed by beta-N-acetylhexosaminidase: EIM92_13460, EIM92_21270.
- Uroporphyrinogen I <=> Coproporphyrinogen I. Uroporphyrinogen I <=> Coproporphyrinogen I + 4 CO2 (R04972, EC 4.1.1.37). Catalysed by uroporphyrinogen decarboxylase: hemE.
- Heme <=> Heme O. Heme + H2O + trans,trans-Farnesyl diphosphate <=> Heme O + Diphosphate (R07411, EC 2.5.1.141). Catalysed by heme o synthase: EIM92_08645.
- Heme O <=> Heme A. Heme O + H2O + 2 Acceptor <=> Heme A + 2 Reduced acceptor (R07412, EC 1.17.99.9). Catalysed by heme a synthase: EIM92_08740.
- Hydroxyproline <=> L-1-Pyrroline-3-hydroxy-5-carboxylate. Hydroxyproline + NAD+ <=> L-1-Pyrroline-3-hydroxy-5-carboxylate + NADH + H+ (R03291, EC 1.5.1.2). Catalysed by pyrroline-5-carboxylate reductase: proC.
- Hydroxyproline <=> L-1-Pyrroline-3-hydroxy-5-carboxylate. Hydroxyproline + NADP+ <=> L-1-Pyrroline-3-hydroxy-5-carboxylate + NADPH + H+ (R03293, EC 1.5.1.2). Catalysed by pyrroline-5-carboxylate reductase: proC.
- alpha-D-Ribose 1-phosphate <=> D-Ribose 5-phosphate (R01057, EC 5.4.2.2, 5.4.2.7). Catalysed by phosphoglucomutase: EIM92_06445; phosphopentomutase: deoB (EIM92_07875), deoB (EIM92_23490).
- UMP <=> UTP. UTP + H2O <=> UMP + Diphosphate (R00662, EC 3.6.1.-). Catalysed by nucleoside triphosphate pyrophosphatase: EIM92_10210.
- UMP <=> Uridine. UMP + H2O <=> Uridine + Orthophosphate (R00963, EC 3.1.3.5). Catalysed by 5'-nucleotidase: EIM92_05085, EIM92_19885.
- UMP <=> Uracil. UMP + Diphosphate <=> Uracil + 5-Phospho-alpha-D-ribose 1-diphosphate (R00966, EC 2.4.2.9). Catalysed by uracil phosphoribosyltransferase: EIM92_06320; pyrimidine operon attenuation protein / uracil phosphoribosyltransferase: pyrR (EIM92_12700).
- Thiamin diphosphate <=> Thiamin monophosphate. Thiamin diphosphate + H2O <=> Thiamin monophosphate + Orthophosphate (R00615, EC 3.6.1.-). Catalysed by ribosome biogenesis GTPase / thiamine phosphate phosphatase: rsgA.
- Thiamin diphosphate <=> Thiamin triphosphate. Thiamin diphosphate + ADP <=> Thiamin triphosphate + AMP (R11319, EC 2.7.4.3). Catalysed by adenylate kinase: EIM92_07355.
- Inositol 1-phosphate <=> myo-Inositol. Inositol 1-phosphate + H2O <=> myo-Inositol + Orthophosphate (R01185, EC 3.1.3.25). Catalysed by myo-inositol-1(or 4)-monophosphatase: EIM92_00240, EIM92_09060.
- myo-Inositol <=> 2,4,6/3,5-Pentahydroxycyclohexanone. myo-Inositol + NAD+ <=> 2,4,6/3,5-Pentahydroxycyclohexanone + NADH + H+ (R01183, EC 1.1.1.18). Catalysed by myo-inositol 2-dehydrogenase / D-chiro-inositol 1-dehydrogenase: EIM92_05965.
- Links Menaquinol and Menaquinone. 2 Menaquinol + Oxygen + n H+ <=> 2 Menaquinone + 2 H2O + n H+ (R09492, EC 7.1.1.5). Catalysed by cytochrome aa3-600 menaquinol oxidase subunit II: qoxA (EIM92_01645); cytochrome aa3-600 menaquinol oxidase subunit I: qoxB (EIM92_01640); cytochrome aa3-600 menaquinol oxidase subunit III: EIM92_01635; cytochrome aa3-600 menaquinol oxidase subunit IV: qoxD (EIM92_01630).
- Menaquinone <=> Menaquinol. Menaquinone + H+ + NADH <=> Menaquinol + NAD+ (R02964, EC 1.6.5.2). Catalysed by NAD(P)H dehydrogenase (quinone): EIM92_05340; NAD(P)H dehydrogenase (quinone): EIM92_05245.
- 2-Polyprenyl-6-methoxy-1,4-benzoquinone <=> 2-Polyprenyl-3-methyl-6-methoxy-1,4-benzoquinone. 2-Polyprenyl-6-methoxy-1,4-benzoquinone + S-Adenosyl-L-methionine <=> 2-Polyprenyl-3-methyl-6-methoxy-1,4-benzoquinone + S-Adenosyl-L-homocysteine (R08774). Catalysed by demethylmenaquinone methyltransferase / 2-methoxy-6-polyprenyl-1,4-benzoquinol methylase: EIM92_14220.
- Links Ubiquinol and Ubiquinone. 2 Ubiquinol + Oxygen + 4 H+ <=> 2 Ubiquinone + 2 H2O + 4 H+ (R11325, EC 7.1.1.7). Catalysed by cytochrome bd ubiquinol oxidase subunit I: EIM92_05925, EIM92_08055; cytochrome bd ubiquinol oxidase subunit II: cydB (EIM92_05930), EIM92_08060.
- meso-2,6-Diaminoheptanedioate <=> UDP-N-acetylmuramoyl-L-alanyl-gamma-D-glutamyl-meso-2,6-diaminopimelate. ATP + UDP-N-acetylmuramoyl-L-alanyl-D-glutamate + meso-2,6-Diaminoheptanedioate <=> ADP + Orthophosphate + UDP-N-acetylmuramoyl-L-alanyl-gamma-D-glutamyl-meso-2,6-diaminopimelate (R02788, EC 6.3.2.13). Catalysed by UDP-N-acetylmuramoyl-L-alanyl-D-glutamate--2,6-diaminopimelate ligase: EIM92_12565.
- UDP-N-acetylmuramoyl-L-alanyl-gamma-D-glutamyl-meso-2,6-diaminopimelate <=> UDP-N-acetylmuramoyl-L-alanyl-D-glutamyl-6-carboxy-L-lysyl-D-alanyl-D-alanine. ATP + UDP-N-acetylmuramoyl-L-alanyl-gamma-D-glutamyl-meso-2,6-diaminopimelate + D-Alanyl-D-alanine <=> ADP + Orthophosphate + UDP-N-acetylmuramoyl-L-alanyl-D-glutamyl-6-carboxy-L-lysyl-D-alanyl-D-alanine (R04617, EC 6.3.2.10). Catalysed by UDP-N-acetylmuramoyl-tripeptide--D-alanyl-D-alanine ligase: EIM92_12570.
- UDP-N-acetylmuramoyl-L-alanyl-D-glutamyl-6-carboxy-L-lysyl-D-alanyl-D-alanine <=> Undecaprenyl-diphospho-N-acetylmuramoyl-L-alanyl-D-glutamyl-meso-2,6-diaminopimeloyl-D-alanyl-D-alanine. UDP-N-acetylmuramoyl-L-alanyl-D-glutamyl-6-carboxy-L-lysyl-D-alanyl-D-alanine + di-trans,poly-cis-Undecaprenyl phosphate <=> UMP + Undecaprenyl-diphospho-N-acetylmuramoyl-L-alanyl-D-glutamyl-meso-2,6-diaminopimeloyl-D-alanyl-D-alanine (R05630, EC 2.7.8.13). Catalysed by phospho-N-acetylmuramoyl-pentapeptide-transferase: EIM92_12575.
- Undecaprenyl-diphospho-N-acetylmuramoyl-L-alanyl-D-glutamyl-meso-2,6-diaminopimeloyl-D-alanyl-D-alanine <=> Undecaprenyl-diphospho-N-acetylmuramoyl-(N-acetylglucosamine)-L-alanyl-D-glutamyl-meso-2,6-diaminopimeloyl-D-alanyl-D-alanine. Undecaprenyl-diphospho-N-acetylmuramoyl-L-alanyl-D-glutamyl-meso-2,6-diaminopimeloyl-D-alanyl-D-alanine + UDP-N-acetyl-alpha-D-glucosamine <=> Undecaprenyl-diphospho-N-acetylmuramoyl-(N-acetylglucosamine)-L-alanyl-D-glutamyl-meso-2,6-diaminopimeloyl-D-alanyl-D-alanine + UDP (R05032, EC 2.4.1.227). Catalysed by UDP-N-acetylglucosamine--N-acetylmuramyl-(pentapeptide) pyrophosphoryl-undecaprenol N-acetylglucosamine transferase: murG (EIM92_12590).
- Sucrose <=> D-Glucose + D-Fructose. Sucrose + H2O <=> D-Fructose + D-Glucose (R00801, EC 3.2.1.10, 3.2.1.20, 3.2.1.26). Catalysed by oligo-1,6-glucosidase: EIM92_17055; alpha-glucosidase: EIM92_07845; beta-fructofuranosidase: EIM92_02910, EIM92_03300, EIM92_05730, EIM92_16015.
- alpha,alpha-Trehalose <=> D-Glucose. alpha,alpha-Trehalose + Orthophosphate <=> D-Glucose + beta-D-Glucose 1-phosphate (R02727, EC 2.4.1.64). Catalysed by alpha,alpha-trehalose phosphorylase: pgmB (EIM92_21565).
- alpha,alpha'-Trehalose 6-phosphate <=> D-Glucose. H2O + alpha,alpha'-Trehalose 6-phosphate <=> D-Glucose + D-Glucose 6-phosphate (R00837, EC 3.2.1.93). Catalysed by trehalose-6-phosphate hydrolase: treC (EIM92_16660).
- Cellulose <=> Cellobiose. Cellulose + H2O <=> Cellulose + Cellobiose (R02886, EC 3.2.1.91). Catalysed by cellulose 1,4-beta-cellobiosidase: EIM92_10155.
- Cellobiose <=> D-Glucose. Cellobiose + H2O <=> 2 D-Glucose (R00306, EC 3.2.1.21). Catalysed by beta-glucosidase: EIM92_02565, EIM92_03030, EIM92_11750, EIM92_22775, EIM92_22790, EIM92_22795; beta-glucosidase: EIM92_09125.
- Cellobiose <=> D-Glucose 1-phosphate. Cellobiose + Orthophosphate <=> D-Glucose 1-phosphate + D-Glucose (R00952, EC 2.4.1.20). Catalysed by cellobiose phosphorylase: EIM92_07680, EIM92_18260, EIM92_20040.
- Cellulose <=> Cellodextrin. Cellulose + H2O <=> Cellulose + Cellodextrin (R11307, EC 3.2.1.4). Catalysed by endoglucanase: EIM92_01030, EIM92_05290, EIM92_17105.
- Cellodextrin <=> Cellobiose. Cellodextrin + (n-2) H2O <=> (n-2) D-Glucose + Cellobiose (R02887, EC 3.2.1.21). Catalysed by beta-glucosidase: EIM92_02565, EIM92_03030, EIM92_11750, EIM92_22775, EIM92_22790, EIM92_22795; beta-glucosidase: EIM92_09125.
- Cellodextrin <=> Cellobiose (R11308, EC 3.2.1.4, 3.2.1.91). Catalysed by endoglucanase: EIM92_01030, EIM92_05290, EIM92_17105; cellulose 1,4-beta-cellobiosidase: EIM92_10155.
- 1,3-beta-D-Glucan <=> D-Glucose. 1,3-beta-D-Glucan + H2O <=> D-Glucose + 1,3-beta-D-Glucan (R00308, EC 3.2.1.58). Catalysed by glucan 1,3-beta-glucosidase: EIM92_16495.
- beta-D-Glucoside <=> D-Glucose. beta-D-Glucoside + H2O <=> D-Glucose + ROH (R03527, EC 3.2.1.21). Catalysed by beta-glucosidase: EIM92_02565, EIM92_03030, EIM92_11750, EIM92_22775, EIM92_22790, EIM92_22795; beta-glucosidase: EIM92_09125.
- D-Glucuronolactone <=> D-Glucarate. D-Glucuronolactone + NAD+ + 2 H2O <=> D-Glucarate + NADH + H+ (R02957, EC 1.2.1.3). Catalysed by aldehyde dehydrogenase (NAD+): EIM92_16485.
- D-Glucarate <=> 5-Dehydro-4-deoxy-D-glucarate. D-Glucarate <=> 5-Dehydro-4-deoxy-D-glucarate + H2O (R02752, EC 4.2.1.40). Catalysed by glucarate dehydratase: gudD (EIM92_04950).
- D-Glucarate <=> 2-Dehydro-3-deoxy-D-glucarate. D-Glucarate <=> 2-Dehydro-3-deoxy-D-glucarate + H2O (R08056, EC 4.2.1.40). Catalysed by glucarate dehydratase: gudD.
- L-Xylulose <=> L-Xylulose 1-phosphate. ATP + L-Xylulose <=> ADP + L-Xylulose 1-phosphate (R01902, EC 2.7.1.5). Catalysed by rhamnulokinase: rhaB (EIM92_15925), rhaB (EIM92_17140).
- L-Xylulose 1-phosphate <=> Glycolaldehyde. L-Xylulose 1-phosphate <=> Glycerone phosphate + Glycolaldehyde (R01785, EC 4.1.2.19). Catalysed by rhamnulose-1-phosphate aldolase: rhaD (EIM92_17130).
- L-Arabinose <=> L-Ribulose (R01761, EC 5.3.1.4). Catalysed by L-arabinose isomerase: EIM92_16370.
- O-Succinyl-L-homoserine <=> 2-Oxobutanoate. O-Succinyl-L-homoserine + H2O <=> 2-Oxobutanoate + Succinate + Ammonia (R00999, EC 2.5.1.48). Catalysed by cystathionine gamma-synthase: EIM92_20130.
- O-Succinyl-L-homoserine <=> L-Homocysteine. O-Succinyl-L-homoserine + Hydrogen sulfide <=> L-Homocysteine + Succinate (R01288, EC 2.5.1.48). Catalysed by cystathionine gamma-synthase: EIM92_20130.
- Adenosyl cobyrinate hexaamide <=> Adenosyl cobinamide. Adenosyl cobyrinate hexaamide + (R)-1-Aminopropan-2-ol <=> Adenosyl cobinamide + H2O (R05226, EC 3.5.1.90). Catalysed by adenosylcobinamide hydrolase: EIM92_20635.
- Indole-3-acetaldehyde <=> Indole-3-acetate. Indole-3-acetaldehyde + NAD+ + H2O <=> Indole-3-acetate + NADH + H+ (R02678, EC 1.2.1.3). Catalysed by aldehyde dehydrogenase (NAD+): EIM92_16485.
- (Indol-3-yl)acetamide <=> Indole-3-acetate. (Indol-3-yl)acetamide + H2O <=> Indole-3-acetate + Ammonia (R03096, EC 3.5.1.4). Catalysed by amidase: EIM92_16410.
- 3-Hydroxyanthranilate <=> Cinnavalininate. 2 3-Hydroxyanthranilate + 4 Oxygen <=> Cinnavalininate + 2 Superoxide + 2 Hydrogen peroxide + 2 H+ (R02670, EC 1.11.1.6). Catalysed by catalase: EIM92_05900, EIM92_16590.
- Nicotinate D-ribonucleotide <=> Nicotinate. Nicotinate D-ribonucleotide + Diphosphate + ADP + Orthophosphate <=> Nicotinate + 5-Phospho-alpha-D-ribose 1-diphosphate + ATP + H2O + H+ (R01724, EC 6.3.4.21). Catalysed by nicotinate phosphoribosyltransferase: EIM92_08550, EIM92_17385.
- Nicotinate D-ribonucleotide <=> Nicotinate D-ribonucleoside. Nicotinate D-ribonucleotide + H2O <=> Nicotinate D-ribonucleoside + Orthophosphate (R03346, EC 3.1.3.5). Catalysed by 5'-nucleotidase: EIM92_05085, EIM92_19885.
- Nicotinate D-ribonucleoside <=> Nicotinate. Nicotinate D-ribonucleoside + Orthophosphate <=> Nicotinate + alpha-D-Ribose 1-phosphate + H+ (R02295, EC 2.4.2.1). Catalysed by purine-nucleoside phosphorylase: EIM92_13815; purine-nucleoside phosphorylase: deoD.
- NAD+ <=> NADP+. ATP + NAD+ <=> ADP + NADP+ (R00104, EC 2.7.1.23). Catalysed by NAD+ kinase: EIM92_08590.
- NAD+ <=> Nicotinamide. NAD+ + Histone N6-acetyl-L-lysine + H2O <=> Nicotinamide + Histone-L-lysine + O-Acetyl-ADP-ribose + H+ (R10633, EC 2.3.1.286). Catalysed by NAD-dependent protein deacetylase/lipoamidase: EIM92_10840.
- NAD+ <=> Nicotinamide. NAD+ + Protein N6-acetyl-L-lysine + H2O <=> Nicotinamide + Protein lysine + O-Acetyl-ADP-ribose + H+ (R10634, EC 2.3.1.286). Catalysed by NAD-dependent protein deacetylase/lipoamidase: EIM92_10840.
- dGDP <=> dGTP. dGTP + Pyruvate <=> dGDP + Phosphoenolpyruvate (R01858, EC 2.7.1.40). Catalysed by pyruvate kinase: pyk.
- dGDP <=> dGMP. ATP + dGMP <=> ADP + dGDP (R02090, EC 2.7.4.8). Catalysed by guanylate kinase: EIM92_13170.
- dCDP <=> dCMP. ATP + dCMP <=> ADP + dCDP (R01665, EC 2.7.4.25). Catalysed by CMP/dCMP kinase: EIM92_14115.
- Links Enzyme N6-(lipoyl)lysine + 4-Methyl-2-oxopentanoate and [Dihydrolipoyllysine-residue (2-methylpropanoyl)transferase] S-(3-methylbutanoyl)dihydrolipoyllysine. 4-Methyl-2-oxopentanoate + Enzyme N6-(lipoyl)lysine <=> [Dihydrolipoyllysine-residue (2-methylpropanoyl)transferase] S-(3-methylbutanoyl)dihydrolipoyllysine + CO2 (R01702, EC 1.2.4.4). Catalysed by 2-oxoisovalerate dehydrogenase E1 component subunit alpha: EIM92_13720; 2-oxoisovalerate dehydrogenase E1 component subunit beta: EIM92_13725.
- 1,4-beta-D-Mannan <=> D-Mannose. 1,4-beta-D-Mannan + (n-1) H2O <=> n D-Mannose (R01332, EC 3.2.1.78). Catalysed by mannan endo-1,4-beta-mannosidase: EIM92_05385, EIM92_05410, EIM92_14910, EIM92_16110.
- L-Alanine <=> Pyruvate. L-Alanine + NAD+ + H2O <=> Pyruvate + Ammonia + NADH + H+ (R00396, EC 1.4.1.1). Catalysed by alanine dehydrogenase: ald (EIM92_02865).
- L-Alanine <=> D-Alanine (R00401, EC 5.1.1.1). Catalysed by alanine racemase: alr (EIM92_09910).
- 2,3-Dihydroxytoluene <=> 2-Hydroxy-6-keto-2,4-heptadienoate. 2,3-Dihydroxytoluene + Oxygen <=> 2-Hydroxy-6-keto-2,4-heptadienoate (R04089, EC 1.13.11.2). Catalysed by catechol 2,3-dioxygenase: EIM92_07740.
- 4-Guanidinobutanamide <=> 4-Guanidinobutanoate. 4-Guanidinobutanamide + H2O <=> 4-Guanidinobutanoate + Ammonia (R03180, EC 3.5.1.4). Catalysed by amidase: EIM92_16410.
- Indole <=> L-Tryptophan. L-Serine + Indole <=> L-Tryptophan + H2O (R00674, EC 4.2.1.20). Catalysed by tryptophan synthase alpha chain: EIM92_14295; tryptophan synthase beta chain: trpB.
- D-Gluconic acid <=> 6-Phospho-D-gluconate. ATP + D-Gluconic acid <=> ADP + 6-Phospho-D-gluconate (R01737, EC 2.7.1.12). Catalysed by gluconokinase: gntK (EIM92_04680).
- 2-Dehydro-3-deoxy-D-gluconate <=> (4S)-4,6-Dihydroxy-2,5-dioxohexanoate. 2-Dehydro-3-deoxy-D-gluconate + NAD+ <=> (4S)-4,6-Dihydroxy-2,5-dioxohexanoate + NADH + H+ (R01542, EC 1.1.1.127). Catalysed by 2-dehydro-3-deoxy-D-gluconate 5-dehydrogenase: kduD (EIM92_12030).
- O-Phospho-L-serine <=> L-Cysteine. O-Phospho-L-serine + Hydrogen sulfide <=> L-Cysteine + Orthophosphate (R07274, EC 2.5.1.47). Catalysed by cysteine synthase: cysK.
- Thiamine <=> 5-(2-Hydroxyethyl)-4-methylthiazole + 4-Amino-5-hydroxymethyl-2-methylpyrimidine. Thiamine + H2O <=> 4-Amino-5-hydroxymethyl-2-methylpyrimidine + 5-(2-Hydroxyethyl)-4-methylthiazole + H+ (R02133, EC 3.5.99.2). Catalysed by thiaminase (transcriptional activator TenA): tenA (EIM92_21805).
- 4-Amino-5-aminomethyl-2-methylpyrimidine <=> 4-Amino-5-hydroxymethyl-2-methylpyrimidine. 4-Amino-5-aminomethyl-2-methylpyrimidine + H2O <=> 4-Amino-5-hydroxymethyl-2-methylpyrimidine + Ammonia (R09993, EC 3.5.99.2). Catalysed by thiaminase (transcriptional activator TenA): tenA.
- Thymine <=> Thymidine. Thymidine + Orthophosphate <=> Thymine + 2-Deoxy-D-ribose 1-phosphate (R01570, EC 2.4.2.2). Catalysed by pyrimidine-nucleoside phosphorylase: EIM92_05065, EIM92_07885.
- Thymidine <=> dTMP. ATP + Thymidine <=> ADP + dTMP (R01567, EC 2.7.1.21). Catalysed by thymidine kinase: EIM92_23295.
- dTTP <=> dTMP. dTTP + H2O <=> dTMP + Diphosphate (R11323, EC 3.6.1.-). Catalysed by nucleoside triphosphate pyrophosphatase: EIM92_10210.
- Thymidine <=> dTMP. dTMP + H2O <=> Thymidine + Orthophosphate (R01569, EC 3.1.3.5, 3.1.3.89). Catalysed by 5'-nucleotidase: EIM92_05085, EIM92_19885; 5'-deoxynucleotidase: EIM92_19535.
- Biotin <=> Biotinyl-5'-AMP. ATP + Biotin <=> Diphosphate + Biotinyl-5'-AMP (R01074, EC 6.3.4.15). Catalysed by BirA family transcriptional regulator, biotin operon repressor / biotin---[acetyl-CoA-carboxylase] ligase: EIM92_14410.
- Biotinyl-5'-AMP <=> Holo-[carboxylase]. Biotinyl-5'-AMP + Apo-[carboxylase] <=> AMP + Holo-[carboxylase] (R05145, EC 6.3.4.15). Catalysed by BirA family transcriptional regulator, biotin operon repressor / biotin---[acetyl-CoA-carboxylase] ligase: EIM92_14410.
- Allantoate <=> (S)-Ureidoglycine. Allantoate + H2O <=> (S)-Ureidoglycine + Ammonia + CO2 (R02423, EC 3.5.3.9). Catalysed by allantoate deiminase: EIM92_09010.
- HCO3- <=> CO2. HCO3- + H+ <=> CO2 + H2O (R10092, EC 4.2.1.1). Catalysed by carbonic anhydrase: EIM92_15250.
- Starch <=> Dextrin. Starch <=> Dextrin + Maltose (R02112, EC 3.2.1.1, 3.2.1.133). Catalysed by alpha-amylase: EIM92_23385; cyclomaltodextrinase / maltogenic alpha-amylase / neopullulanase: EIM92_01720, EIM92_15670.
- Cyclomaltodextrin <=> Maltodextrin. Cyclomaltodextrin + H2O <=> Maltodextrin (R03122, EC 3.2.1.54). Catalysed by cyclomaltodextrinase / maltogenic alpha-amylase / neopullulanase: EIM92_01720, EIM92_15670.
- Maltodextrin <=> Maltose. Maltodextrin + H2O <=> Maltose (R11262, EC 3.2.1.1, 3.2.1.133). Catalysed by alpha-amylase: EIM92_23385; cyclomaltodextrinase / maltogenic alpha-amylase / neopullulanase: EIM92_01720, EIM92_15670.
- Maltose <=> D-Glucose. Maltose + H2O <=> 2 D-Glucose (R00028, EC 3.2.1.20). Catalysed by alpha-glucosidase: EIM92_07845.
- Maltose <=> D-Glucose. Maltose + Orthophosphate <=> D-Glucose + beta-D-Glucose 1-phosphate (R01555, EC 2.4.1.8). Catalysed by maltose phosphorylase: EIM92_01745.
- S-Adenosyl-L-homocysteine <=> S-Inosyl-L-homocysteine. S-Adenosyl-L-homocysteine + H2O <=> S-Inosyl-L-homocysteine + Ammonia (R00193, EC 3.5.4.28). Catalysed by 5-methylthioadenosine/S-adenosylhomocysteine deaminase: EIM92_14445.
- 4a-Hydroxytetrahydrobiopterin <=> Dihydrobiopterin. 4a-Hydroxytetrahydrobiopterin <=> Dihydrobiopterin + H2O (R04734, EC 4.2.1.96). Catalysed by 4a-hydroxytetrahydrobiopterin dehydratase: EIM92_04180.
- Tetrahydrobiopterin <=> 7,8-Dihydrobiopterin. Tetrahydrobiopterin + NADP+ <=> 7,8-Dihydrobiopterin + NADPH + H+ (R11765, EC 1.5.1.3). Catalysed by dihydrofolate reductase: EIM92_15605.
- Naringenin <=> Naringenin 7-O-beta-D-glucoside. Naringenin 7-O-beta-D-glucoside + H2O <=> Naringenin + beta-D-Glucose (R13081, EC 3.2.1.21). Catalysed by beta-glucosidase: EIM92_02565, EIM92_03030, EIM92_11750, EIM92_22775, EIM92_22790, EIM92_22795; beta-glucosidase: EIM92_09125.
- N-Acetylneuraminate <=> N-Acetyl-D-mannosamine. N-Acetylneuraminate <=> N-Acetyl-D-mannosamine + Pyruvate (R01811, EC 4.1.3.3). Catalysed by N-acetylneuraminate lyase: EIM92_16820.
- (S)-4-Hydroxymandelonitrile <=> Dhurrin. Dhurrin + H2O <=> (S)-4-Hydroxymandelonitrile + beta-D-Glucose (R10035, EC 3.2.1.21). Catalysed by beta-glucosidase: EIM92_02565, EIM92_03030, EIM92_11750, EIM92_22775, EIM92_22790, EIM92_22795; beta-glucosidase: EIM92_09125.
- N-Acylsphingosine <=> Glucosylceramide. Glucosylceramide + H2O <=> D-Glucose + N-Acylsphingosine (R01498, EC 3.2.1.45). Catalysed by glucosylceramidase: EIM92_02715.
- Reduced FMN <=> FMN. Reduced FMN + NADP+ <=> FMN + NADPH + H+ (R05706, EC 1.5.1.38). Catalysed by FMN reductase: ssuE; FMN reductase (NADPH): EIM92_01450.
- Reduced FMN <=> Prenylated FMNH2. Dimethylallyl phosphate + Reduced FMN <=> Prenylated FMNH2 + Orthophosphate (R11225, EC 2.5.1.129). Catalysed by flavin prenyltransferase: EIM92_14230.
- Molybdoenzyme molybdenum cofactor <=> Guanylyl molybdenum cofactor. Molybdoenzyme molybdenum cofactor + GTP <=> Guanylyl molybdenum cofactor + Diphosphate (R11581, EC 2.7.7.77). Catalysed by molybdenum cofactor guanylyltransferase: EIM92_06190.
- Propanoate <=> Propanoyl-CoA. ATP + Propanoate + CoA <=> AMP + Diphosphate + Propanoyl-CoA (R00925, EC 6.2.1.1). Catalysed by acetyl-CoA synthetase: acsA.
- Propanoate <=> Propanoyl-CoA. Acetyl-CoA + Propanoate <=> Acetate + Propanoyl-CoA (R00928, EC 2.8.3.1). Catalysed by propionate CoA-transferase: EIM92_10495.
- Propanoate <=> Propanoyl phosphate. ATP + Propanoate <=> ADP + Propanoyl phosphate (R01353, EC 2.7.2.1). Catalysed by acetate kinase: EIM92_14470.
- D-Tagatose 6-phosphate <=> D-Tagatose 1,6-bisphosphate. D-Tagatose 6-phosphate + ATP <=> D-Tagatose 1,6-bisphosphate + ADP (R03236, EC 2.7.1.11). Catalysed by 6-phosphofructokinase 1: pfkA.
- D-Tagatose 6-phosphate <=> D-Tagatose 1,6-bisphosphate. CTP + D-Tagatose 6-phosphate <=> CDP + D-Tagatose 1,6-bisphosphate (R03237, EC 2.7.1.11). Catalysed by 6-phosphofructokinase 1: pfkA.
- D-Tagatose 6-phosphate <=> D-Tagatose 1,6-bisphosphate. UTP + D-Tagatose 6-phosphate <=> UDP + D-Tagatose 1,6-bisphosphate (R03238, EC 2.7.1.11). Catalysed by 6-phosphofructokinase 1: pfkA.
- D-Tagatose 6-phosphate <=> D-Tagatose 1,6-bisphosphate. ITP + D-Tagatose 6-phosphate <=> IDP + D-Tagatose 1,6-bisphosphate (R03239, EC 2.7.1.11). Catalysed by 6-phosphofructokinase 1: pfkA.
- myo-Inositol 4-phosphate <=> myo-Inositol. myo-Inositol 4-phosphate + H2O <=> myo-Inositol + Orthophosphate (R01186, EC 3.1.3.25). Catalysed by myo-inositol-1(or 4)-monophosphatase: EIM92_00240, EIM92_09060.
- Glycerone <=> Glycerol. Glycerol + NAD+ <=> Glycerone + NADH + H+ (R01034, EC 1.1.1.6). Catalysed by glycerol dehydrogenase: EIM92_11330.
- 4-Aminobutyraldehyde <=> 4-Aminobutanoate. 4-Aminobutyraldehyde + NADP+ + H2O <=> 4-Aminobutanoate + NADPH + H+ (R01986, EC 1.2.1.3). Catalysed by aldehyde dehydrogenase (NAD+): EIM92_16485.
- 4-Aminobutyraldehyde <=> 4-Aminobutanoate. 4-Aminobutyraldehyde + NAD+ + H2O <=> 4-Aminobutanoate + NADH + H+ (R02549, EC 1.2.1.3). Catalysed by aldehyde dehydrogenase (NAD+): EIM92_16485.
- 3,4-Dihydroxymandelaldehyde <=> 3,4-Dihydroxyphenylethyleneglycol. 3,4-Dihydroxyphenylethyleneglycol + NAD+ <=> 3,4-Dihydroxymandelaldehyde + NADH + H+ (R04880, EC 1.1.1.1). Catalysed by acetaldehyde dehydrogenase / alcohol dehydrogenase: EIM92_13435.
- Creatinine <=> N-Methylhydantoin. Creatinine + H2O <=> N-Methylhydantoin + Ammonia (R02922, EC 3.5.4.21). Catalysed by cytosine/creatinine deaminase: EIM92_03360.
- 3'-Phosphoadenylyl sulfate <=> Adenylyl sulfate. 3'-Phosphoadenylyl sulfate + H2O <=> Adenylyl sulfate + Orthophosphate (R00508, EC 3.1.3.7). Catalysed by bifunctional oligoribonuclease and PAP phosphatase NrnA: EIM92_17605.
- D-Galactose <=> D-Tagatose (R13545, EC 5.3.1.4). Catalysed by L-arabinose isomerase: EIM92_16370.
- UDP-L-arabinose <=> UDP-L-arabinofuranose (R09009, EC 5.4.99.9). Catalysed by UDP-galactopyranose mutase: glf.
- Arabinan <=> L-Arabinose. Arabinan + H2O <=> Arabinan + L-Arabinose (R01762, EC 3.2.1.55). Catalysed by alpha-L-arabinofuranosidase: EIM92_11680, EIM92_11725, EIM92_11990; arabinoxylan arabinofuranohydrolase: EIM92_01990.
- Lactose <=> alpha-D-Glucose + D-Galactose. Lactose + H2O <=> alpha-D-Glucose + D-Galactose (R01678, EC 3.2.1.23). Catalysed by beta-galactosidase: EIM92_03045, EIM92_09310, EIM92_16635, EIM92_21335, EIM92_21520.
- Raffinose <=> Sucrose. Raffinose + H2O <=> D-Galactose + Sucrose (R01103, EC 3.2.1.22). Catalysed by alpha-galactosidase: EIM92_02805; alpha-galactosidase: EIM92_05405, EIM92_18270.
- Raffinose <=> Melibiose. Raffinose + H2O <=> Melibiose + D-Fructose (R02410, EC 3.2.1.26). Catalysed by beta-fructofuranosidase: EIM92_02910, EIM92_03300, EIM92_05730, EIM92_16015.
- Melibiose <=> D-Glucose. Melibiose + H2O <=> D-Galactose + D-Glucose (R01101, EC 3.2.1.22). Catalysed by alpha-galactosidase: EIM92_02805; alpha-galactosidase: EIM92_05405, EIM92_18270.
- Stachyose <=> D-Gal alpha 1->6D-Gal alpha 1->6D-Glucose. Stachyose + H2O <=> D-Gal alpha 1->6D-Gal alpha 1->6D-Glucose + D-Fructose (R03635, EC 3.2.1.26). Catalysed by beta-fructofuranosidase: EIM92_02910, EIM92_03300, EIM92_05730, EIM92_16015.
- D-Gal alpha 1->6D-Gal alpha 1->6D-Glucose <=> D-Galactose. D-Gal alpha 1->6D-Gal alpha 1->6D-Glucose + H2O <=> D-Galactose + Melibiose (R05549, EC 3.2.1.22). Catalysed by alpha-galactosidase: EIM92_02805; alpha-galactosidase: EIM92_05405, EIM92_18270.
- Raffinose <=> Stachyose. Stachyose + H2O <=> Raffinose + D-Galactose (R03634, EC 3.2.1.22). Catalysed by alpha-galactosidase: EIM92_02805; alpha-galactosidase: EIM92_05405, EIM92_18270.
- sn-Glycerol 3-phosphate <=> Glycerone phosphate. sn-Glycerol 3-phosphate + NAD+ <=> Glycerone phosphate + NADH + H+ (R00842, EC 1.1.1.94). Catalysed by glycerol-3-phosphate dehydrogenase (NAD(P)+): EIM92_14140.
- sn-Glycerol 3-phosphate <=> Glycerone phosphate. sn-Glycerol 3-phosphate + NADP+ <=> Glycerone phosphate + NADPH + H+ (R00844, EC 1.1.1.94). Catalysed by glycerol-3-phosphate dehydrogenase (NAD(P)+): EIM92_14140.
- sn-Glycerol 3-phosphate <=> Glycerol. ATP + Glycerol <=> ADP + sn-Glycerol 3-phosphate (R00847, EC 2.7.1.30). Catalysed by glycerol kinase: glpK (EIM92_20990).
- sn-Glycerol 3-phosphate <=> Glycerone phosphate. sn-Glycerol 3-phosphate + FAD <=> Glycerone phosphate + FADH2 (R00848, EC 1.1.5.3). Catalysed by glycerol-3-phosphate dehydrogenase: EIM92_04935.
- sn-Glycerol 3-phosphate <=> 1-Acyl-sn-glycerol 3-phosphate. Acyl phosphate + sn-Glycerol 3-phosphate <=> 1-Acyl-sn-glycerol 3-phosphate + Orthophosphate (R12241, EC 2.3.1.275). Catalysed by acyl phosphate:glycerol-3-phosphate acyltransferase: plsY (EIM92_14135).
- 1,2-Diacyl-sn-glycerol <=> Phosphatidate. ATP + 1,2-Diacyl-sn-glycerol <=> ADP + Phosphatidate (R02240, EC 2.7.1.107). Catalysed by diacylglycerol kinase (ATP): EIM92_23115.
- 1,2-Diacyl-sn-glycerol <=> 3-D-Glucosyl-1,2-diacylglycerol. UDP-glucose + 1,2-Diacyl-sn-glycerol <=> UDP + 3-D-Glucosyl-1,2-diacylglycerol (R02689, EC 2.4.1.315). Catalysed by processive 1,2-diacylglycerol beta-glucosyltransferase: EIM92_00750, EIM92_09485, EIM92_20370.
- 3-D-Glucosyl-1,2-diacylglycerol <=> Diglucosyldiacylglycerol. 3-D-Glucosyl-1,2-diacylglycerol + UDP-glucose <=> Diglucosyldiacylglycerol + UDP (R04377, EC 2.4.1.315). Catalysed by processive 1,2-diacylglycerol beta-glucosyltransferase: EIM92_00750, EIM92_09485, EIM92_20370.
- Diglucosyldiacylglycerol <=> Glycerophosphoglycoglycerolipid. Phosphatidylglycerol + Diglucosyldiacylglycerol <=> 1,2-Diacyl-sn-glycerol + Glycerophosphoglycoglycerolipid (R05081, EC 2.7.8.20). Catalysed by lipoteichoic acid synthase: EIM92_19220.
- alpha-Kojibiosyldiacylglycerol <=> Glycerophosphoglycoglycerolipid. Phosphatidylglycerol + alpha-Kojibiosyldiacylglycerol <=> 1,2-Diacyl-sn-glycerol + Glycerophosphoglycoglycerolipid (R10849, EC 2.7.8.20). Catalysed by lipoteichoic acid synthase: EIM92_19220.
- N-Acetyl-D-glucosamine 6-phosphate <=> D-Glucosamine 6-phosphate. N-Acetyl-D-glucosamine 6-phosphate + H2O <=> D-Glucosamine 6-phosphate + Acetate (R02059, EC 3.5.1.25). Catalysed by N-acetylglucosamine-6-phosphate deacetylase: nagA (EIM92_21010).
- N-Acetyl-D-glucosamine 6-phosphate <=> N-Acetyl-D-mannosamine 6-phosphate (R02087, EC 5.1.3.9). Catalysed by N-acylglucosamine-6-phosphate 2-epimerase: EIM92_16800.
- 3-(Methylthio)propanoate <=> 1,2-Dihydroxy-5-(methylthio)pent-1-en-3-one. 1,2-Dihydroxy-5-(methylthio)pent-1-en-3-one + Oxygen <=> 3-(Methylthio)propanoate + Formate + CO (R07363, EC 1.13.11.53). Catalysed by 1,2-dihydroxy-3-keto-5-methylthiopentene dioxygenase: EIM92_15430.
- Lactosylceramide <=> Globotriaosylceramide. H2O + Globotriaosylceramide <=> D-Galactose + Lactosylceramide (R05961, EC 3.2.1.22). Catalysed by alpha-galactosidase: EIM92_02805; alpha-galactosidase: EIM92_05405, EIM92_18270.
- Pectate <=> 4-(4-Deoxy-alpha-D-gluc-4-enuronosyl)-D-galacturonate. Pectate <=> 4-(4-Deoxy-alpha-D-gluc-4-enuronosyl)-D-galacturonate + Pectate (R02361, EC 4.2.2.2). Catalysed by pectate lyase: EIM92_10995; pectate lyase C: EIM92_15835.
